# Selenocompound metabolism - Bacillus subtilis PY79
KEGG pathway bsp00450
Organism: Bacillus subtilis PY79 (Prokaryotes > Bacteria > Bacilli > Bacillus)
Derived from the reference map by orthology, which does not show that the pathway is active here.
Only part of this genome's gene assignments is listed here.
Class: Metabolism > Metabolism of other amino acids

[Reactions]
- L-Selenocysteine => L-Alanine + Hydrogen selenide. L-Selenocysteine + Reduced acceptor <=> Hydrogen selenide + L-Alanine + Acceptor (R03599, EC 4.4.1.16). Catalysed by cysteine desulfurase / selenocysteine lyase: U712_01370, U712_16310.
- Selenate => Adenylyl selenate. ATP + Selenate <=> Diphosphate + Adenylyl selenate (R04929, EC 2.7.7.4). Catalysed by sulfate adenylyltransferase: U712_05590, U712_08210.
- L-Selenocysteine => L-Selenocystathionine. O-Phosphorylhomoserine + L-Selenocysteine <=> L-Selenocystathionine + Orthophosphate (R04944, EC 2.5.1.48). Catalysed by cystathionine gamma-synthase: U712_06130.
- L-Selenocystathionine => Selenohomocysteine. L-Selenocystathionine + H2O <=> Selenohomocysteine + Ammonia + Pyruvate (R04941, EC 4.4.1.13). Catalysed by cysteine-S-conjugate beta-lyase: U712_06135; cysteine-S-conjugate beta-lyase: U712_15655.
- Selenohomocysteine => L-Selenomethionine. Selenohomocysteine + 5-Methyltetrahydropteroyltri-L-glutamate <=> L-Selenomethionine + Tetrahydropteroyltri-L-glutamate (R09365, EC 2.1.1.13, 2.1.1.14). Catalysed by 5-methyltetrahydropteroyltriglutamate--homocysteine methyltransferase: U712_06880; methionine synthase / methylenetetrahydrofolate reductase (NADH): U712_05635.
- L-Selenomethionine => Selenomethionyl-tRNA(Met). ATP + L-Selenomethionine + tRNA(Met) <=> AMP + Diphosphate + Selenomethionyl-tRNA(Met) (R04773, EC 6.1.1.10). Catalysed by methionyl-tRNA synthetase: U712_00195.
- L-Selenocysteine => L-Selenocystathionine. O-Succinyl-L-homoserine + L-Selenocysteine <=> L-Selenocystathionine + Succinate (R04946, EC 2.5.1.48). Catalysed by cystathionine gamma-synthase: U712_06130.
- Selenite => Hydrogen selenide. Hydrogen selenide + 3 NADP+ + 3 H2O <=> Selenite + 3 NADPH + 5 H+ (R03596, EC 1.8.1.9). Catalysed by thioredoxin reductase (NADPH): U712_17420.
- Methylselenic acid => Methaneselenol. 2 NADPH + 2 H+ + Methylselenic acid <=> 2 NADP+ + 2 H2O + Methaneselenol (R09372, EC 1.8.1.9). Catalysed by thioredoxin reductase (NADPH): U712_17420.
